Pathway: Metabolic pathways - Neurospora crassa (part 1 of 9)
KEGG pathway ncr01100
Organism: Neurospora crassa (Eukaryotes > Fungi > Ascomycetes > Sordariomycetes)
Genes are placed on KEGG's reference pathway by orthology. The organism may not use every step.
Class: Pathway map

[Fatty acid biosynthesis, elongation (module M00083, complete in this genome)]
1) Acetyl-[acyl-carrier protein] + Malonyl-[acyl-carrier protein] <=> Acetoacetyl-[acp]. Acetyl-[acyl-carrier protein] + Malonyl-[acyl-carrier protein] <=> Acetoacetyl-[acp] + CO2 + Acyl-carrier protein (R04355, EC 2.3.1.179, 2.3.1.86). Catalysed by fatty acid synthase subunit alpha, fungi type: cel-1 (NCU07308); 3-oxoacyl-[acyl-carrier-protein] synthase II: cem-1 (NCU00056).
2) Acetoacetyl-[acp] <=> (3R)-3-Hydroxybutanoyl-[acyl-carrier protein]. (3R)-3-Hydroxybutanoyl-[acyl-carrier protein] + NADP+ <=> Acetoacetyl-[acp] + NADPH + H+ (R04533, EC 1.1.1.100, 2.3.1.86). Catalysed by 3-oxoacyl-[acyl-carrier protein] reductase: NCU06905, NCU07964, NCU09473; fatty acid synthase subunit alpha, fungi type: cel-1.
3) (3R)-3-Hydroxybutanoyl-[acyl-carrier protein] <=> But-2-enoyl-[acyl-carrier protein]. (3R)-3-Hydroxybutanoyl-[acyl-carrier protein] <=> But-2-enoyl-[acyl-carrier protein] + H2O (R04428, EC 2.3.1.86). Catalysed by fatty acid synthase subunit beta, fungi type: cel-2 (NCU07307).
4) But-2-enoyl-[acyl-carrier protein] <=> Butyryl-[acp]. Butyryl-[acp] + NADP+ <=> But-2-enoyl-[acyl-carrier protein] + NADPH + H+ (R04430, EC 2.3.1.86, 1.3.1.-). Catalysed by fatty acid synthase subunit beta, fungi type: cel-2; mitochondrial enoyl-[acyl-carrier protein] reductase / trans-2-enoyl-CoA reductase: NCU00655.
5) Butyryl-[acp] + Malonyl-[acyl-carrier protein] <=> 3-Oxohexanoyl-[acp]. Butyryl-[acp] + Malonyl-[acyl-carrier protein] <=> 3-Oxohexanoyl-[acp] + CO2 + Acyl-carrier protein (R04952, EC 2.3.1.179, 2.3.1.86). Catalysed by fatty acid synthase subunit alpha, fungi type: cel-1; 3-oxoacyl-[acyl-carrier-protein] synthase II: cem-1.
6) 3-Oxohexanoyl-[acp] <=> (3R)-3-Hydroxyhexanoyl-[acyl-carrier protein]. (3R)-3-Hydroxyhexanoyl-[acyl-carrier protein] + NADP+ <=> 3-Oxohexanoyl-[acp] + NADPH + H+ (R04953, EC 1.1.1.100, 2.3.1.86). Catalysed by 3-oxoacyl-[acyl-carrier protein] reductase: NCU06905, NCU07964, NCU09473; fatty acid synthase subunit alpha, fungi type: cel-1.
7) (3R)-3-Hydroxyhexanoyl-[acyl-carrier protein] <=> trans-Hex-2-enoyl-[acp]. (3R)-3-Hydroxyhexanoyl-[acyl-carrier protein] <=> trans-Hex-2-enoyl-[acp] + H2O (R04954, EC 2.3.1.86). Catalysed by fatty acid synthase subunit beta, fungi type: cel-2.
8) trans-Hex-2-enoyl-[acp] <=> Hexanoyl-[acp]. Hexanoyl-[acp] + NADP+ <=> trans-Hex-2-enoyl-[acp] + NADPH + H+ (R04956, EC 2.3.1.86, 1.3.1.-). Catalysed by fatty acid synthase subunit beta, fungi type: cel-2; mitochondrial enoyl-[acyl-carrier protein] reductase / trans-2-enoyl-CoA reductase: NCU00655.
9) Hexanoyl-[acp] + Malonyl-[acyl-carrier protein] <=> 3-Oxooctanoyl-[acp]. Hexanoyl-[acp] + Malonyl-[acyl-carrier protein] <=> 3-Oxooctanoyl-[acp] + CO2 + Acyl-carrier protein (R04957, EC 2.3.1.179, 2.3.1.86). Catalysed by fatty acid synthase subunit alpha, fungi type: cel-1; 3-oxoacyl-[acyl-carrier-protein] synthase II: cem-1.
10) 3-Oxooctanoyl-[acp] <=> (3R)-3-Hydroxyoctanoyl-[acyl-carrier protein]. (3R)-3-Hydroxyoctanoyl-[acyl-carrier protein] + NADP+ <=> 3-Oxooctanoyl-[acp] + NADPH + H+ (R04536, EC 1.1.1.100, 2.3.1.86). Catalysed by 3-oxoacyl-[acyl-carrier protein] reductase: NCU06905, NCU07964, NCU09473; fatty acid synthase subunit alpha, fungi type: cel-1.
11) (3R)-3-Hydroxyoctanoyl-[acyl-carrier protein] <=> trans-Oct-2-enoyl-[acp]. (3R)-3-Hydroxyoctanoyl-[acyl-carrier protein] <=> trans-Oct-2-enoyl-[acp] + H2O (R04537, EC 2.3.1.86). Catalysed by fatty acid synthase subunit beta, fungi type: cel-2.
12) trans-Oct-2-enoyl-[acp] <=> Octanoyl-[acp]. Octanoyl-[acp] + NADP+ <=> trans-Oct-2-enoyl-[acp] + NADPH + H+ (R04959, EC 2.3.1.86, 1.3.1.-). Catalysed by fatty acid synthase subunit beta, fungi type: cel-2; mitochondrial enoyl-[acyl-carrier protein] reductase / trans-2-enoyl-CoA reductase: NCU00655.
13) Octanoyl-[acp] + Malonyl-[acyl-carrier protein] <=> 3-Oxodecanoyl-[acp]. Octanoyl-[acp] + Malonyl-[acyl-carrier protein] <=> 3-Oxodecanoyl-[acp] + CO2 + Acyl-carrier protein (R04960, EC 2.3.1.179, 2.3.1.86). Catalysed by fatty acid synthase subunit alpha, fungi type: cel-1; 3-oxoacyl-[acyl-carrier-protein] synthase II: cem-1.
14) 3-Oxodecanoyl-[acp] <=> (3R)-3-Hydroxydecanoyl-[acyl-carrier protein]. (3R)-3-Hydroxydecanoyl-[acyl-carrier protein] + NADP+ <=> 3-Oxodecanoyl-[acp] + NADPH (R04534, EC 1.1.1.100, 2.3.1.86). Catalysed by 3-oxoacyl-[acyl-carrier protein] reductase: NCU06905, NCU07964, NCU09473; fatty acid synthase subunit alpha, fungi type: cel-1.
15) (3R)-3-Hydroxydecanoyl-[acyl-carrier protein] <=> trans-Dec-2-enoyl-[acp]. (3R)-3-Hydroxydecanoyl-[acyl-carrier protein] <=> trans-Dec-2-enoyl-[acp] + H2O (R04535, EC 2.3.1.86). Catalysed by fatty acid synthase subunit beta, fungi type: cel-2.
16) trans-Dec-2-enoyl-[acp] <=> Decanoyl-[acp]. Decanoyl-[acp] + NADP+ <=> trans-Dec-2-enoyl-[acp] + NADPH + H+ (R04962, EC 2.3.1.86, 1.3.1.-). Catalysed by fatty acid synthase subunit beta, fungi type: cel-2; mitochondrial enoyl-[acyl-carrier protein] reductase / trans-2-enoyl-CoA reductase: NCU00655.
17) Decanoyl-[acp] + Malonyl-[acyl-carrier protein] <=> 3-Oxododecanoyl-[acp]. Decanoyl-[acp] + Malonyl-[acyl-carrier protein] <=> 3-Oxododecanoyl-[acp] + CO2 + Acyl-carrier protein (R04963, EC 2.3.1.179, 2.3.1.86). Catalysed by fatty acid synthase subunit alpha, fungi type: cel-1; 3-oxoacyl-[acyl-carrier-protein] synthase II: cem-1.
18) 3-Oxododecanoyl-[acp] <=> (3R)-3-Hydroxydodecanoyl-[acyl-carrier protein]. (3R)-3-Hydroxydodecanoyl-[acyl-carrier protein] + NADP+ <=> 3-Oxododecanoyl-[acp] + NADPH + H+ (R04964, EC 1.1.1.100, 2.3.1.86). Catalysed by 3-oxoacyl-[acyl-carrier protein] reductase: NCU06905, NCU07964, NCU09473; fatty acid synthase subunit alpha, fungi type: cel-1.
19) (3R)-3-Hydroxydodecanoyl-[acyl-carrier protein] <=> trans-Dodec-2-enoyl-[acp]. (3R)-3-Hydroxydodecanoyl-[acyl-carrier protein] <=> trans-Dodec-2-enoyl-[acp] + H2O (R04965, EC 2.3.1.86). Catalysed by fatty acid synthase subunit beta, fungi type: cel-2.
20) trans-Dodec-2-enoyl-[acp] <=> Dodecanoyl-[acyl-carrier protein]. Dodecanoyl-[acyl-carrier protein] + NADP+ <=> trans-Dodec-2-enoyl-[acp] + NADPH + H+ (R04725, EC 2.3.1.86, 1.3.1.-). Catalysed by fatty acid synthase subunit beta, fungi type: cel-2; mitochondrial enoyl-[acyl-carrier protein] reductase / trans-2-enoyl-CoA reductase: NCU00655.
21) Dodecanoyl-[acyl-carrier protein] + Malonyl-[acyl-carrier protein] <=> 3-Oxotetradecanoyl-[acp]. Dodecanoyl-[acyl-carrier protein] + Malonyl-[acyl-carrier protein] <=> 3-Oxotetradecanoyl-[acp] + CO2 + Acyl-carrier protein (R04726, EC 2.3.1.179, 2.3.1.86). Catalysed by fatty acid synthase subunit alpha, fungi type: cel-1; 3-oxoacyl-[acyl-carrier-protein] synthase II: cem-1.
22) 3-Oxotetradecanoyl-[acp] <=> (3R)-3-Hydroxytetradecanoyl-[acyl-carrier protein]. (3R)-3-Hydroxytetradecanoyl-[acyl-carrier protein] + NADP+ <=> 3-Oxotetradecanoyl-[acp] + NADPH + H+ (R04566, EC 1.1.1.100, 2.3.1.86). Catalysed by 3-oxoacyl-[acyl-carrier protein] reductase: NCU06905, NCU07964, NCU09473; fatty acid synthase subunit alpha, fungi type: cel-1.
23) (3R)-3-Hydroxytetradecanoyl-[acyl-carrier protein] <=> trans-Tetradec-2-enoyl-[acp]. (3R)-3-Hydroxytetradecanoyl-[acyl-carrier protein] <=> trans-Tetradec-2-enoyl-[acp] + H2O (R04568, EC 2.3.1.86). Catalysed by fatty acid synthase subunit beta, fungi type: cel-2.
24) trans-Tetradec-2-enoyl-[acp] <=> Tetradecanoyl-[acp]. Tetradecanoyl-[acp] + NADP+ <=> trans-Tetradec-2-enoyl-[acp] + NADPH + H+ (R04967, EC 2.3.1.86, 1.3.1.-). Catalysed by fatty acid synthase subunit beta, fungi type: cel-2; mitochondrial enoyl-[acyl-carrier protein] reductase / trans-2-enoyl-CoA reductase: NCU00655.
25) Tetradecanoyl-[acp] + Malonyl-[acyl-carrier protein] <=> 3-Oxohexadecanoyl-[acp]. Tetradecanoyl-[acp] + Malonyl-[acyl-carrier protein] <=> 3-Oxohexadecanoyl-[acp] + CO2 + Acyl-carrier protein (R04968, EC 2.3.1.179, 2.3.1.86). Catalysed by fatty acid synthase subunit alpha, fungi type: cel-1; 3-oxoacyl-[acyl-carrier-protein] synthase II: cem-1.
26) 3-Oxohexadecanoyl-[acp] <=> (3R)-3-Hydroxypalmitoyl-[acyl-carrier protein]. (3R)-3-Hydroxypalmitoyl-[acyl-carrier protein] + NADP+ <=> 3-Oxohexadecanoyl-[acp] + NADPH + H+ (R04543, EC 1.1.1.100, 2.3.1.86). Catalysed by 3-oxoacyl-[acyl-carrier protein] reductase: NCU06905, NCU07964, NCU09473; fatty acid synthase subunit alpha, fungi type: cel-1.
27) (3R)-3-Hydroxypalmitoyl-[acyl-carrier protein] <=> trans-Hexadec-2-enoyl-[acp]. (3R)-3-Hydroxypalmitoyl-[acyl-carrier protein] <=> trans-Hexadec-2-enoyl-[acp] + H2O (R04544, EC 2.3.1.86). Catalysed by fatty acid synthase subunit beta, fungi type: cel-2.
28) trans-Hexadec-2-enoyl-[acp] <=> Hexadecanoyl-[acp]. Hexadecanoyl-[acp] + NADP+ <=> trans-Hexadec-2-enoyl-[acp] + NADPH + H+ (R04970, EC 2.3.1.86, 1.3.1.-). Catalysed by fatty acid synthase subunit beta, fungi type: cel-2; mitochondrial enoyl-[acyl-carrier protein] reductase / trans-2-enoyl-CoA reductase: NCU00655.

[Ergocalciferol biosynthesis, FPP => ergosterol/ergocalciferol (module M00102, complete in this genome)]
1) trans,trans-Farnesyl diphosphate <=> Presqualene diphosphate. 2 trans,trans-Farnesyl diphosphate <=> Diphosphate + Presqualene diphosphate (R00702, EC 2.5.1.21). Catalysed by farnesyl-diphosphate farnesyltransferase: NCU06054.
2) Presqualene diphosphate <=> Squalene. Presqualene diphosphate + NADPH + H+ <=> Diphosphate + Squalene + NADP+ (R02872, EC 2.5.1.21). Catalysed by farnesyl-diphosphate farnesyltransferase: NCU06054.
3) Squalene <=> (S)-2,3-Epoxysqualene. Squalene + Oxygen + [Reduced NADPH---hemoprotein reductase] <=> (S)-2,3-Epoxysqualene + [Oxidized NADPH---hemoprotein reductase] + H2O (R02874, EC 1.14.14.17). Catalysed by squalene monooxygenase: NCU08280.
4) (S)-2,3-Epoxysqualene <=> Lanosterol (R03199, EC 5.4.99.7). Catalysed by lanosterol synthase: NCU01119.
5) Lanosterol <=> 4,4-Dimethyl-5alpha-cholesta-8,14,24-trien-3beta-ol. Lanosterol + 3 [Reduced NADPH---hemoprotein reductase] + 3 Oxygen <=> 4,4-Dimethyl-5alpha-cholesta-8,14,24-trien-3beta-ol + Formate + 3 [Oxidized NADPH---hemoprotein reductase] + 4 H2O (R05640, EC 1.14.14.154). Catalysed by sterol 14alpha-demethylase: NCU02624.
6) 4,4-Dimethyl-5alpha-cholesta-8,14,24-trien-3beta-ol <=> 14-Demethyllanosterol. 14-Demethyllanosterol + NADP+ <=> 4,4-Dimethyl-5alpha-cholesta-8,14,24-trien-3beta-ol + NADPH + H+ (R05639, EC 1.3.1.70). Catalysed by Delta14-sterol reductase: erg-3 (NCU08762).
7) 14-Demethyllanosterol <=> 4alpha-Methylzymosterol-4-carboxylate. 14-Demethyllanosterol + 6 Ferrocytochrome b5 + 3 Oxygen + 6 H+ <=> 4alpha-Methylzymosterol-4-carboxylate + 6 Ferricytochrome b5 + 4 H2O (R07509, EC 1.14.18.9). Catalysed by methylsterol monooxygenase: NCU06402.
8) 4alpha-Methylzymosterol-4-carboxylate <=> 3-Keto-4-methylzymosterol. 4alpha-Methylzymosterol-4-carboxylate + NADP+ <=> 3-Keto-4-methylzymosterol + NADPH + H+ + CO2 (R07494, EC 1.1.1.170). Catalysed by sterol-4alpha-carboxylate 3-dehydrogenase (decarboxylating): NCU02693.
9) 3-Keto-4-methylzymosterol <=> 4alpha-Methylzymosterol. 3-Keto-4-methylzymosterol + NADPH + H+ <=> 4alpha-Methylzymosterol + NADP+ (R07495, EC 1.1.1.270). Catalysed by 3-keto steroid reductase: NCU05991.
10) 4alpha-Methylzymosterol <=> 4alpha-Carboxy-5alpha-cholesta-8,24-dien-3beta-ol. 4alpha-Methylzymosterol + 6 Ferrocytochrome b5 + 3 Oxygen + 6 H+ <=> 4alpha-Carboxy-5alpha-cholesta-8,24-dien-3beta-ol + 6 Ferricytochrome b5 + 4 H2O (R12403, EC 1.14.18.9). Catalysed by methylsterol monooxygenase: NCU06402.
11) 4alpha-Carboxy-5alpha-cholesta-8,24-dien-3beta-ol <=> Zymosterone. 4alpha-Carboxy-5alpha-cholesta-8,24-dien-3beta-ol + NADP+ <=> Zymosterone + NADPH + H+ + CO2 (R12404, EC 1.1.1.170). Catalysed by sterol-4alpha-carboxylate 3-dehydrogenase (decarboxylating): NCU02693.
12) Zymosterone <=> Zymosterol. Zymosterone + NADPH + H+ <=> Zymosterol + NADP+ (R12405, EC 1.1.1.270). Catalysed by 3-keto steroid reductase: NCU05991.
13) Zymosterol <=> Fecosterol. S-Adenosyl-L-methionine + Zymosterol <=> S-Adenosyl-L-homocysteine + Fecosterol (R04427, EC 2.1.1.41). Catalysed by sterol 24-C-methyltransferase: NCU02502, erg-4 (NCU03006).
14) Fecosterol <=> Episterol (R07497). Catalysed by C-8 sterol isomerase: erg-1 (NCU04156).
15) Episterol <=> 5-Dehydroepisterol. Episterol + 2 Ferrocytochrome b5 + Oxygen + 2 H+ <=> 5-Dehydroepisterol + 2 Ferricytochrome b5 + 2 H2O (R07491, EC 1.14.19.20). Catalysed by Delta7-sterol 5-desaturase: NCU04983, NCU06207.
16) 5-Dehydroepisterol <=> Ergosta-5,7,22,24(28)-tetraen-3beta-ol. 5-Dehydroepisterol + NADPH + H+ + Oxygen <=> Ergosta-5,7,22,24(28)-tetraen-3beta-ol + NADP+ + 2 H2O (R07506, EC 1.14.19.41). Catalysed by sterol 22-desaturase: NCU05278.
17) Ergosta-5,7,22,24(28)-tetraen-3beta-ol <=> Ergosterol. Ergosterol + NADP+ <=> Ergosta-5,7,22,24(28)-tetraen-3beta-ol + NADPH + H+ (R05641, EC 1.3.1.71). Catalysed by Delta24(24(1))-sterol reductase: NCU01333.
18) Ergosterol <=> Vitamin D2. Ergosterol + hn <=> Vitamin D2 (R03677). Non-enzymatic.

[Citrate cycle (TCA cycle, Krebs cycle) (module M00009, complete in this genome)]
1) Acetyl-CoA + Oxaloacetate <=> Citrate. Citrate + CoA <=> Acetyl-CoA + H2O + Oxaloacetate (R00351, EC 2.3.3.1, 2.3.3.5). Catalysed by citrate synthase: cit-1 (NCU01692); 2-methylcitrate synthase: tca-2 (NCU02482).
2) Citrate <=> Isocitrate. Citrate <=> cis-Aconitate + H2O (R01325, EC 4.2.1.3). Catalysed by aconitate hydratase: tca-3 (NCU02366). Then: Isocitrate <=> cis-Aconitate + H2O (R01900, EC 4.2.1.3). Catalysed by aconitate hydratase: tca-3. Alternatively: Citrate <=> Isocitrate (R01324, EC 4.2.1.3). Catalysed by aconitate hydratase: tca-3.
3) Isocitrate <=> 2-Oxoglutarate. Isocitrate + NADP+ <=> Oxalosuccinate + NADPH + H+ (R01899, EC 1.1.1.42). Catalysed by isocitrate dehydrogenase: tca-5 (NCU03857). Then: Oxalosuccinate <=> 2-Oxoglutarate + CO2 (R00268, EC 1.1.1.42). Catalysed by isocitrate dehydrogenase: tca-5. Alternatively: Isocitrate + NADP+ <=> 2-Oxoglutarate + CO2 + NADPH + H+ (R00267, EC 1.1.1.42). Catalysed by isocitrate dehydrogenase: tca-5. Alternatively: Isocitrate + NAD+ <=> 2-Oxoglutarate + CO2 + NADH + H+ (R00709, EC 1.1.1.41). Catalysed by isocitrate dehydrogenase (NAD+): tca-6 (NCU00775), tca-4 (NCU07697).
4) 2-Oxoglutarate + Enzyme N6-(lipoyl)lysine => [Dihydrolipoyllysine-residue succinyltransferase] S-succinyldihydrolipoyllysine. 2-Oxoglutarate + Thiamin diphosphate <=> 3-Carboxy-1-hydroxypropyl-ThPP + CO2 (R00621, EC 1.2.4.2). Catalysed by 2-oxoglutarate dehydrogenase E1 component: tca-7 (NCU05425). Then: 3-Carboxy-1-hydroxypropyl-ThPP + Enzyme N6-(lipoyl)lysine <=> [Dihydrolipoyllysine-residue succinyltransferase] S-succinyldihydrolipoyllysine + Thiamin diphosphate (R03316, EC 1.2.4.2). Catalysed by 2-oxoglutarate dehydrogenase E1 component: tca-7. Alternatively: 2-Oxoglutarate + Enzyme N6-(lipoyl)lysine <=> [Dihydrolipoyllysine-residue succinyltransferase] S-succinyldihydrolipoyllysine + CO2 (R01700, EC 1.2.4.2). Catalysed by 2-oxoglutarate dehydrogenase E1 component: tca-7.
5) [Dihydrolipoyllysine-residue succinyltransferase] S-succinyldihydrolipoyllysine => Succinyl-CoA + Enzyme N6-(dihydrolipoyl)lysine. Succinyl-CoA + Enzyme N6-(dihydrolipoyl)lysine <=> CoA + [Dihydrolipoyllysine-residue succinyltransferase] S-succinyldihydrolipoyllysine (R02570, EC 2.3.1.61). Catalysed by 2-oxoglutarate dehydrogenase E2 component (dihydrolipoamide succinyltransferase): NCU02438.
6) Enzyme N6-(dihydrolipoyl)lysine <=> Enzyme N6-(lipoyl)lysine. Enzyme N6-(dihydrolipoyl)lysine + NAD+ <=> Enzyme N6-(lipoyl)lysine + NADH + H+ (R07618, EC 1.8.1.4). Catalysed by dihydrolipoyl dehydrogenase: NCU02407.
7) Succinyl-CoA <=> Succinate. GTP + Succinate + CoA <=> GDP + Orthophosphate + Succinyl-CoA (R00432, EC 6.2.1.4). Catalysed by succinyl-CoA synthetase alpha subunit: tca-8 (NCU01227), NCU09810; succinyl-CoA synthetase beta subunit: tca-9 (NCU08471). Alternatively: ITP + Succinate + CoA <=> IDP + Orthophosphate + Succinyl-CoA (R00727, EC 6.2.1.4). Catalysed by succinyl-CoA synthetase alpha subunit: tca-8, NCU09810; succinyl-CoA synthetase beta subunit: tca-9.
8) Succinate <=> Fumarate. Quinone + Succinate <=> Hydroquinone + Fumarate (R02164, EC 1.3.5.1). Catalysed by succinate dehydrogenase (ubiquinone) flavoprotein subunit: tca-12 (NCU08336); succinate dehydrogenase (ubiquinone) iron-sulfur subunit: tca-10 (NCU00959); succinate dehydrogenase (ubiquinone) cytochrome b560 subunit: tca-11 (NCU07756); succinate dehydrogenase (ubiquinone) membrane anchor subunit: tca-13 (NCU03031).
9) Fumarate <=> (S)-Malate. (S)-Malate <=> Fumarate + H2O (R01082, EC 4.2.1.2). Catalysed by fumarate hydratase, class II: tca-14 (NCU10008).
10) (S)-Malate <=> Oxaloacetate. (S)-Malate + NAD+ <=> Oxaloacetate + NADH + H+ (R00342, EC 1.1.1.37). Catalysed by malate dehydrogenase: tca-15 (NCU04899), tca-16 (NCU06211).

[Pentose phosphate pathway (Pentose phosphate cycle) (module M00004, complete in this genome)]
1) beta-D-Glucose 6-phosphate <=> D-Glucono-1,5-lactone 6-phosphate. beta-D-Glucose 6-phosphate + NADP+ <=> D-Glucono-1,5-lactone 6-phosphate + NADPH + H+ (R02736, EC 1.1.1.363, 1.1.1.49). Catalysed by glucose-6-phosphate 1-dehydrogenase: NCU09111. Alternatively: beta-D-Glucose 6-phosphate + NAD+ <=> D-Glucono-1,5-lactone 6-phosphate + NADH + H+ (R10907, EC 1.1.1.363). Catalysed by glucose-6-phosphate 1-dehydrogenase: NCU09111.
2) D-Glucono-1,5-lactone 6-phosphate <=> 6-Phospho-D-gluconate. D-Glucono-1,5-lactone 6-phosphate + H2O <=> 6-Phospho-D-gluconate (R02035, EC 3.1.1.31). Catalysed by 6-phosphogluconolactonase: ppm-1 (NCU00087).
3) 6-Phospho-D-gluconate <=> D-Ribulose 5-phosphate. 6-Phospho-D-gluconate + NADP+ <=> D-Ribulose 5-phosphate + CO2 + NADPH + H+ (R01528, EC 1.1.1.44). Catalysed by 6-phosphogluconate dehydrogenase: NCU00837, ppm-2 (NCU03100). Alternatively: 6-Phospho-D-gluconate + NAD+ <=> D-Ribulose 5-phosphate + CO2 + NADH + H+ (R10221, EC 1.1.1.343). Catalysed by 6-phosphogluconate dehydrogenase: NCU00837, ppm-2.
4) D-Ribulose 5-phosphate <=> D-Xylulose 5-phosphate (R01529, EC 5.1.3.1). Catalysed by ribulose-phosphate 3-epimerase: NCU00519.
5) From the product of step 3: D-Ribulose 5-phosphate <=> D-Ribose 5-phosphate. D-Ribose 5-phosphate <=> D-Ribulose 5-phosphate (R01056, EC 5.3.1.6). Catalysed by ribose 5-phosphate isomerase A: ppm-3 (NCU07608); ribose 5-phosphate isomerase B: NCU10107.
6) D-Ribose 5-phosphate + D-Xylulose 5-phosphate <=> Sedoheptulose 7-phosphate + D-Glyceraldehyde 3-phosphate. Sedoheptulose 7-phosphate + D-Glyceraldehyde 3-phosphate <=> D-Ribose 5-phosphate + D-Xylulose 5-phosphate (R01641, EC 2.2.1.1). Catalysed by transketolase: NCU01328.
7) Sedoheptulose 7-phosphate + D-Glyceraldehyde 3-phosphate <=> D-Erythrose 4-phosphate + D-Fructose 6-phosphate (R08575, EC 2.2.1.2). Catalysed by transaldolase: NCU02136.
8) D-Erythrose 4-phosphate + D-Xylulose 5-phosphate <=> D-Fructose 6-phosphate + D-Glyceraldehyde 3-phosphate. D-Fructose 6-phosphate + D-Glyceraldehyde 3-phosphate <=> D-Erythrose 4-phosphate + D-Xylulose 5-phosphate (R01067, EC 2.2.1.1). Catalysed by transketolase: NCU01328.
9) D-Fructose 6-phosphate <=> alpha-D-Glucose 6-phosphate. alpha-D-Glucose 6-phosphate <=> D-Fructose 6-phosphate (R13199, EC 5.3.1.9). Catalysed by glucose-6-phosphate isomerase: gpi-1 (NCU07281).
10) alpha-D-Glucose 6-phosphate <=> beta-D-Glucose 6-phosphate (R02739, EC 5.1.3.15, 5.3.1.9). Catalysed by glucose-6-phosphate 1-epimerase: NCU02786; glucose-6-phosphate isomerase: gpi-1.

[Valine/isoleucine biosynthesis, pyruvate => valine / 2-oxobutanoate => isoleucine (module M00019, complete in this genome)]
1) Pyruvate <=> (S)-2-Acetolactate. (S)-2-Acetolactate + CO2 <=> 2 Pyruvate (R00226, EC 2.2.1.6). Catalysed by acetolactate synthase I/II/III large subunit: NCU07982; acetolactate synthase I/III small subunit: ilv-4 (NCU01666).
2) (S)-2-Acetolactate <=> 3-Hydroxy-3-methyl-2-oxobutanoic acid (R05071, EC 1.1.1.86). Catalysed by ketol-acid reductoisomerase: ilv-2 (NCU03608).
3) 3-Hydroxy-3-methyl-2-oxobutanoic acid => (R)-2,3-Dihydroxy-3-methylbutanoate. (R)-2,3-Dihydroxy-3-methylbutanoate + NADP+ <=> 3-Hydroxy-3-methyl-2-oxobutanoic acid + NADPH + H+ (R04440, EC 1.1.1.86). Catalysed by ketol-acid reductoisomerase: ilv-2.
- Alternative to steps 2-3: (S)-2-Acetolactate => (R)-2,3-Dihydroxy-3-methylbutanoate. (R)-2,3-Dihydroxy-3-methylbutanoate + NADP+ <=> (S)-2-Acetolactate + NADPH + H+ (R04439, EC 1.1.1.86). Catalysed by ketol-acid reductoisomerase: ilv-2.
4) (R)-2,3-Dihydroxy-3-methylbutanoate <=> 3-Methyl-2-oxobutanoic acid. (R)-2,3-Dihydroxy-3-methylbutanoate <=> 3-Methyl-2-oxobutanoic acid + H2O (R04441, EC 4.2.1.9). Catalysed by dihydroxy-acid dehydratase: NCU04579, NCU05683.
5) 3-Methyl-2-oxobutanoic acid <=> L-Valine. L-Valine + 2-Oxoglutarate <=> 3-Methyl-2-oxobutanoic acid + L-Glutamate (R01214, EC 2.6.1.42). Catalysed by branched-chain amino acid aminotransferase: NCU00792, NCU04292, ilv-6 (NCU04754).
6) New starting compound: 2-Oxobutanoate <=> (S)-2-Aceto-2-hydroxybutanoate. Pyruvate + 2-Oxobutanoate <=> (S)-2-Aceto-2-hydroxybutanoate + CO2 (R08648, EC 2.2.1.6). Catalysed by acetolactate synthase I/II/III large subunit: NCU07982; acetolactate synthase I/III small subunit: ilv-4.
7) (S)-2-Aceto-2-hydroxybutanoate <=> (R)-3-Hydroxy-3-methyl-2-oxopentanoate (R05069, EC 1.1.1.86). Catalysed by ketol-acid reductoisomerase: ilv-2.
8) (R)-3-Hydroxy-3-methyl-2-oxopentanoate => (R)-2,3-Dihydroxy-3-methylpentanoate. (R)-2,3-Dihydroxy-3-methylpentanoate + NADP+ <=> (R)-3-Hydroxy-3-methyl-2-oxopentanoate + NADPH + H+ (R05068, EC 1.1.1.86). Catalysed by ketol-acid reductoisomerase: ilv-2.
9) (R)-2,3-Dihydroxy-3-methylpentanoate <=> (S)-3-Methyl-2-oxopentanoic acid. (R)-2,3-Dihydroxy-3-methylpentanoate <=> (S)-3-Methyl-2-oxopentanoic acid + H2O (R05070, EC 4.2.1.9). Catalysed by dihydroxy-acid dehydratase: NCU04579, NCU05683.
10) (S)-3-Methyl-2-oxopentanoic acid <=> L-Isoleucine. L-Isoleucine + 2-Oxoglutarate <=> (S)-3-Methyl-2-oxopentanoic acid + L-Glutamate (R02199, EC 2.6.1.42). Catalysed by branched-chain amino acid aminotransferase: NCU00792, NCU04292, ilv-6.

[Histidine biosynthesis, PRPP => histidine (module M00026, complete in this genome)]
1) 5-Phospho-alpha-D-ribose 1-diphosphate <=> 1-(5-Phospho-D-ribosyl)-ATP. 1-(5-Phospho-D-ribosyl)-ATP + Diphosphate <=> ATP + 5-Phospho-alpha-D-ribose 1-diphosphate (R01071, EC 2.4.2.17). Catalysed by ATP phosphoribosyltransferase: his-2 (NCU09320).
2) 1-(5-Phospho-D-ribosyl)-ATP <=> Phosphoribosyl-AMP. 1-(5-Phospho-D-ribosyl)-ATP + H2O <=> Phosphoribosyl-AMP + Diphosphate (R04035, EC 3.6.1.31). Catalysed by phosphoribosyl-ATP pyrophosphohydrolase / phosphoribosyl-AMP cyclohydrolase / histidinol dehydrogenase: his-3 (NCU03139).
3) Phosphoribosyl-AMP <=> 5-(5-Phospho-D-ribosylaminoformimino)-1-(5-phosphoribosyl)-imidazole-4-carboxamide. Phosphoribosyl-AMP + H2O <=> 5-(5-Phospho-D-ribosylaminoformimino)-1-(5-phosphoribosyl)-imidazole-4-carboxamide (R04037, EC 3.5.4.19). Catalysed by phosphoribosyl-ATP pyrophosphohydrolase / phosphoribosyl-AMP cyclohydrolase / histidinol dehydrogenase: his-3.
4) 5-(5-Phospho-D-ribosylaminoformimino)-1-(5-phosphoribosyl)-imidazole-4-carboxamide <=> N-(5'-Phospho-D-1'-ribulosylformimino)-5-amino-1-(5''-phospho-D-ribosyl)-4-imidazolecarboxamide (R04640, EC 5.3.1.16). Catalysed by phosphoribosylformimino-5-aminoimidazole carboxamide ribotide isomerase: his-7 (NCU00150).
5) N-(5'-Phospho-D-1'-ribulosylformimino)-5-amino-1-(5''-phospho-D-ribosyl)-4-imidazolecarboxamide <=> D-erythro-1-(Imidazol-4-yl)glycerol 3-phosphate. N-(5'-Phospho-D-1'-ribulosylformimino)-5-amino-1-(5''-phospho-D-ribosyl)-4-imidazolecarboxamide + L-Glutamine <=> D-erythro-1-(Imidazol-4-yl)glycerol 3-phosphate + 1-(5'-Phosphoribosyl)-5-amino-4-imidazolecarboxamide + L-Glutamate (R04558, EC 4.3.2.10). Catalysed by imidazole glycerol-phosphate synthase: his-6 (NCU07156).
6) D-erythro-1-(Imidazol-4-yl)glycerol 3-phosphate <=> 3-(Imidazol-4-yl)-2-oxopropyl phosphate. D-erythro-1-(Imidazol-4-yl)glycerol 3-phosphate <=> 3-(Imidazol-4-yl)-2-oxopropyl phosphate + H2O (R03457, EC 4.2.1.19). Catalysed by imidazoleglycerol-phosphate dehydratase: NCU01300.
7) 3-(Imidazol-4-yl)-2-oxopropyl phosphate <=> L-Histidinol phosphate. L-Histidinol phosphate + 2-Oxoglutarate <=> 3-(Imidazol-4-yl)-2-oxopropyl phosphate + L-Glutamate (R03243, EC 2.6.1.9). Catalysed by histidinol-phosphate aminotransferase: NCU06360.
8) L-Histidinol phosphate <=> L-Histidinol. L-Histidinol phosphate + H2O <=> L-Histidinol + Orthophosphate (R03013, EC 3.1.3.15). Catalysed by histidinol-phosphatase (PHP family): NCU06974.
9) L-Histidinol <=> L-Histidinal. L-Histidinol + NAD+ <=> L-Histidinal + NADH + H+ (R03012, EC 1.1.1.23). Catalysed by phosphoribosyl-ATP pyrophosphohydrolase / phosphoribosyl-AMP cyclohydrolase / histidinol dehydrogenase: his-3.
10) L-Histidinal <=> L-Histidine. L-Histidinal + H2O + NAD+ <=> L-Histidine + NADH + H+ (R01163, EC 1.1.1.23). Catalysed by phosphoribosyl-ATP pyrophosphohydrolase / phosphoribosyl-AMP cyclohydrolase / histidinol dehydrogenase: his-3.

[Lysine biosynthesis, AAA pathway, 2-oxoglutarate => 2-aminoadipate => lysine (module M00030, complete in this genome)]
1) 2-Oxoglutarate + Acetyl-CoA <=> (R)-2-Hydroxybutane-1,2,4-tricarboxylate. Acetyl-CoA + H2O + 2-Oxoglutarate <=> (R)-2-Hydroxybutane-1,2,4-tricarboxylate + CoA (R00271, EC 2.3.3.14). Catalysed by homocitrate synthase: lys-5 (NCU05526).
2) (R)-2-Hydroxybutane-1,2,4-tricarboxylate <=> (Z)-But-1-ene-1,2,4-tricarboxylate. (R)-2-Hydroxybutane-1,2,4-tricarboxylate <=> (Z)-But-1-ene-1,2,4-tricarboxylate + H2O (R03444, EC 4.2.1.-). Catalysed by homoaconitase: NCU04280.
3) (Z)-But-1-ene-1,2,4-tricarboxylate <=> Homoisocitrate. Homoisocitrate <=> (Z)-But-1-ene-1,2,4-tricarboxylate + H2O (R04371, EC 4.2.1.36). Catalysed by homoaconitate hydratase: lys-6 (NCU08898).
4) Homoisocitrate <=> 2-Oxoadipate. Homoisocitrate + NAD+ <=> 2-Oxoadipate + CO2 + NADH + H+ (R01934, EC 1.1.1.87). Catalysed by homoisocitrate dehydrogenase: lys-7 (NCU02954).
5) 2-Oxoadipate <=> L-2-Aminoadipate. L-2-Aminoadipate + 2-Oxoglutarate <=> 2-Oxoadipate + L-Glutamate (R01939, EC 2.6.1.39). Catalysed by aromatic amino acid aminotransferase I / 2-aminoadipate transaminase: NCU09116.
6) L-2-Aminoadipate <=> L-2-Aminoadipate adenylate. L-2-Aminoadipate + ATP <=> L-2-Aminoadipate adenylate + Diphosphate (R03098, EC 1.2.1.95). Catalysed by L-2-aminoadipate reductase: lys-3 (NCU03010).
7) L-2-Aminoadipate adenylate <=> alpha-Aminoadipoyl-S-acyl enzyme. L-2-Aminoadipate adenylate + Holo-Lys2 <=> alpha-Aminoadipoyl-S-acyl enzyme + AMP (R04863, EC 1.2.1.95). Catalysed by L-2-aminoadipate reductase: lys-3.
8) alpha-Aminoadipoyl-S-acyl enzyme <=> L-2-Aminoadipate 6-semialdehyde. alpha-Aminoadipoyl-S-acyl enzyme + NADPH + H+ <=> L-2-Aminoadipate 6-semialdehyde + Holo-Lys2 + NADP+ (R04390, EC 1.2.1.95). Catalysed by L-2-aminoadipate reductase: lys-3.
9) L-2-Aminoadipate 6-semialdehyde <=> N6-(L-1,3-Dicarboxypropyl)-L-lysine. N6-(L-1,3-Dicarboxypropyl)-L-lysine + NADP+ + H2O <=> L-Glutamate + L-2-Aminoadipate 6-semialdehyde + NADPH + H+ (R02315, EC 1.5.1.10). Catalysed by saccharopine dehydrogenase (NADP+, L-glutamate forming): NCU03748.
10) N6-(L-1,3-Dicarboxypropyl)-L-lysine <=> L-Lysine. N6-(L-1,3-Dicarboxypropyl)-L-lysine + NAD+ + H2O <=> L-Lysine + 2-Oxoglutarate + NADH + H+ (R00715, EC 1.5.1.7). Catalysed by saccharopine dehydrogenase (NAD+, L-lysine forming): NCU03118.

[De novo purine biosynthesis, PRPP + glutamine => IMP (module M00048, complete in this genome)]
1) 5-Phospho-alpha-D-ribose 1-diphosphate + L-Glutamine <=> 5-Phosphoribosylamine. 5-Phosphoribosylamine + Diphosphate + L-Glutamate <=> L-Glutamine + 5-Phospho-alpha-D-ribose 1-diphosphate + H2O (R01072, EC 2.4.2.14). Catalysed by amidophosphoribosyltransferase: ad-7 (NCU04216).
2) 5-Phosphoribosylamine <=> 5'-Phosphoribosylglycinamide. ATP + 5-Phosphoribosylamine + Glycine <=> ADP + Orthophosphate + 5'-Phosphoribosylglycinamide (R04144, EC 6.3.4.13). Catalysed by phosphoribosylamine--glycine ligase / phosphoribosylformylglycinamidine cyclo-ligase: NCU00177.
3) 5'-Phosphoribosylglycinamide <=> 5'-Phosphoribosyl-N-formylglycinamide. 10-Formyltetrahydrofolate + 5'-Phosphoribosylglycinamide <=> Tetrahydrofolate + 5'-Phosphoribosyl-N-formylglycinamide (R04325, EC 2.1.2.2). Catalysed by phosphoribosylglycinamide formyltransferase: ad-9 (NCU00843).
4) 5'-Phosphoribosyl-N-formylglycinamide <=> 2-(Formamido)-N1-(5'-phosphoribosyl)acetamidine. ATP + 5'-Phosphoribosyl-N-formylglycinamide + L-Glutamine + H2O <=> ADP + Orthophosphate + 2-(Formamido)-N1-(5'-phosphoribosyl)acetamidine + L-Glutamate (R04463, EC 6.3.5.3). Catalysed by phosphoribosylformylglycinamidine synthase: NCU08685.
5) 2-(Formamido)-N1-(5'-phosphoribosyl)acetamidine <=> Aminoimidazole ribotide. ATP + 2-(Formamido)-N1-(5'-phosphoribosyl)acetamidine <=> ADP + Orthophosphate + Aminoimidazole ribotide (R04208, EC 6.3.3.1). Catalysed by phosphoribosylamine--glycine ligase / phosphoribosylformylglycinamidine cyclo-ligase: NCU00177.
6) Aminoimidazole ribotide <=> 5-Carboxyamino-1-(5-phospho-D-ribosyl)imidazole. Reaction R07404. No gene is listed for this step.
7) 5-Carboxyamino-1-(5-phospho-D-ribosyl)imidazole <=> 1-(5-Phospho-D-ribosyl)-5-amino-4-imidazolecarboxylate. Reaction R07405. No gene is listed for this step.
- Alternative to steps 6-7: Aminoimidazole ribotide <=> 1-(5-Phospho-D-ribosyl)-5-amino-4-imidazolecarboxylate. 1-(5-Phospho-D-ribosyl)-5-amino-4-imidazolecarboxylate <=> Aminoimidazole ribotide + CO2 (R04209, EC 4.1.1.21). Catalysed by phosphoribosylaminoimidazole carboxylase: NCU03194.
8) 1-(5-Phospho-D-ribosyl)-5-amino-4-imidazolecarboxylate <=> 1-(5'-Phosphoribosyl)-5-amino-4-(N-succinocarboxamide)-imidazole. ATP + 1-(5-Phospho-D-ribosyl)-5-amino-4-imidazolecarboxylate + L-Aspartate <=> ADP + Orthophosphate + 1-(5'-Phosphoribosyl)-5-amino-4-(N-succinocarboxamide)-imidazole (R04591, EC 6.3.2.6). Catalysed by phosphoribosylaminoimidazole-succinocarboxamide synthase: ad-3A (NCU03166).
9) 1-(5'-Phosphoribosyl)-5-amino-4-(N-succinocarboxamide)-imidazole <=> 1-(5'-Phosphoribosyl)-5-amino-4-imidazolecarboxamide. 1-(5'-Phosphoribosyl)-5-amino-4-(N-succinocarboxamide)-imidazole <=> Fumarate + 1-(5'-Phosphoribosyl)-5-amino-4-imidazolecarboxamide (R04559, EC 4.3.2.2). Catalysed by adenylosuccinate lyase: ad-4 (NCU06187).
